Reactions with no subsystem in Corynebacterium glutamicum (strain ATCC 13032 / K051)
Subsystem of Path2Models BMID000000142410, a genome-scale metabolic model of Corynebacterium glutamicum (strain ATCC 13032 / K051). It holds 18 reactions and 24 genes.

reaction | equation | compartment | EC | gene rule | PMID
MNXR56677_i: succinate:acceptor oxidoreductase | AH2 + fumarate(2-) <-> succinate(2-) + an oxidized electron acceptor | intracellular | 1.3.99.1 | WA5_0359 or WA5_0360 or WA5_0361 | -
MNXR15807_i: O3-acetyl-L-serine:thiosulfate 2-amino-2-carboxyethyltransferase (reducing, L-cysteine-forming) | H(+) + thioredoxin + trioxidosulfanidosulfate(1-) + O-acetyl-L-serine zwitterion <-> thioredoxin disulfide + acetate + L-cysteine zwitterion + HSO(3)(-) | intracellular | 2.5.1.47, 2.5.1.49, 4.2.99.8 | WA5_2055 or WA5_2473 or WA5_0625 | -
MNXR1171_i: citrate oxaloacetate-lyase (forming acetate from the pro-S carboxymethyl group of citrate) | citrate <-> acetate + oxaloacetate | intracellular | 4.1.3.6 | WA5_0828 or WA5_0795 | -
MNXR4427_i: methanol:hydrogen-peroxide oxidoreductase | 2 H2O + formaldehyde <-> methanol + hydrogen peroxide | intracellular | 1.11.1.21, 1.11.1.6, 1.11.1.7 | WA5_0251 | -
MNXR14767_i: Cystathionine L-homocysteine-lyase (deaminating) | H2O + cystathionine <-> homocysteine zwitterion + NH4(+) + pyruvate | intracellular | 4.4.1.8 | WA5_2227 | -
MNXR56370_i: 2-Acetolactate pyruvate-lyase (carboxylating) | pyruvate + 2-Hydroxyethyl-ThPP <-> H(+) + 2-acetyllactate + Thiamine diphosphate | intracellular | 2.2.1.6 | WA5_1222 or WA5_1223 | -
MNXR4132_i: pyruvate:NAD+ 2-oxidoreductase (CoA-acetylating) | CoA + pyruvate + NAD(+) <-> NADH(2-) + CO(2) + acetyl-CoA(4-) | intracellular | 1.2.1.-, 1.2.1.51, 1.2.4.1, 1.8.1.4, 2.3.1.12 | WA5_0355 or WA5_0658 or WA5_2167 | -
MNXR48676_i: Acetyl-CoA:carbon-dioxide ligase (ADP-forming) | acetyl-CoA(4-) + Carboxybiotin-carboxyl-carrier protein <-> malonyl-CoA(5-) + Holo-[carboxylase] | intracellular | 6.4.1.2 | WA5_0797 or WA5_0670 | -
MNXR48675_i: biotin-carboxyl-carrier-protein:carbon-dioxide ligase (ADP-forming) | ATP + bicarbonate + Holo-[carboxylase] <-> Carboxybiotin-carboxyl-carrier protein + ADP + phosphate | intracellular | 6.3.4.14 | WA5_0670 or WA5_0797 | -
MNXR595_i: 2-Oxoglutarate dehydrogenase complex | CoA + 2-oxoglutarate + NAD(+) <-> NADH(2-) + CO(2) + succinyl-CoA(5-) | intracellular | 1.2.1.52, 1.2.4.2, 1.8.1.4, 2.3.1.61 | WA5_0355 or WA5_0658 or WA5_2126 | -
MNXR48458_i: 2-oxoglutarate:[dihydrolipoyllysine-residue succinyltransferase]-lipoyllysine 2-oxidoreductase (decarboxylating, acceptor-succinylating) | 2 H(+) + 2-oxoglutarate + Enzyme N6-(lipoyl)lysine <-> CO(2) + [Dihydrolipoyllysine-residue succinyltransferase] S-succinyldihydrolipoyllysine | intracellular | 1.2.4.2 | WA5_0355 or WA5_0658 or WA5_2126 | -
MNXR5662_i: RXN-13158.c | NAD(+) + (2R,3S)-3-isopropylmalate(2-) <-> NADH(2-) + CO(2) + 4-methyl-2-oxopentanoate | intracellular | 1.1.1.85 | WA5_1237 | -
MNXR2968_i: L-Histidinol:NAD+ oxidoreductase | 3 H(+) + 2 NADH(2-) + L-histidine zwitterion <-> L-histidinol(1+) + H2O + 2 NAD(+) | intracellular | 1.1.1.23 | WA5_2021 | -
MNXR30608_i: citrate hydroxymutase | isocitrate(3-) <-> citrate | intracellular | 4.2.1.3 | WA5_1482 | -
MNXR6217_i: 3-isopropylmalate dehydratase | (2S)-2-isopropylmalate(2-) <-> (2R,3S)-3-isopropylmalate(2-) | intracellular | 4.2.1.33 | WA5_1262 or WA5_1263 | -
BIOMASS_REACTION | glycine + L-tyrosine zwitterion + L-aspartate(1-) + L-lysinium(1+) + L-threonine zwitterion + L-isoleucine zwitterion + L-leucine zwitterion + L-valine zwitterion + L-argininium(1+) + L-asparagine zwitterion + glutamate(1-) + L-glutamine zwitterion + L-proline + L-histidine zwitterion + L-alanine zwitterion + L-serine + L-cysteine zwitterion + L-methionine zwitterion + L-phenylalanine + L-tryptophan zwitterion + AMP + GMP(3-) + CMP + UMP(2-) + dAMP + dGMP(2-) + dCMP(2-) + dTMP + glycogen + ATP -> ADP + phosphate + biomass | biomass | - | - | -
MNXR17319_i: R07465 | 2-iminoacetate + C15815 + L-tyrosine zwitterion <-> 4-methyl-5-(2-phosphonatooxyethyl)thiazole(2-) | intracellular | - | WA5_1964 | -
MNXR17318_i: R07464 | 4-methyl-5-(2-phosphonatooxyethyl)thiazole(2-) <-> C15815 + 1-deoxy-D-xylulose 5-phosphate(2-) + L-tyrosine zwitterion | intracellular | - | WA5_1964 | -

Genes: WA5_0359, WA5_0360, WA5_0361, WA5_0828, WA5_0795, WA5_0670, WA5_0797, WA5_2055, WA5_2473, WA5_0625, WA5_1222, WA5_1223, WA5_0251, WA5_1964, WA5_2227, WA5_1482, WA5_0355, WA5_0658, WA5_2167, WA5_2126, WA5_1237, WA5_1262, WA5_1263, WA5_2021